# Cardiolipin Biosynthesis CL(15:0/18:2(9Z,11Z)/a-21:0/a-25:0) (SMP0300006)

Organism: Mus musculus
Category: Metabolite Pathway / Metabolic

## Reactions among these elements
1. Dihydroxyacetone phosphate + NADH => Glycerol 3-phosphate + NAD; catalysed by Glycerol-3-phosphate dehydrogenase [NAD(+)], cytoplasmic (Gpd1)
2. CDP-DG(15:0/15:0) + Glycerol 3-phosphate => PGP(15:0/15:0) + Cytidine monophosphate; catalysed by CDP-diacylglycerol--glycerol-3-phosphate 3-phosphatidyltransferase, mitochondrial

## Proteins
Glycerol-3-phosphate dehydrogenase [NAD(+)], cytoplasmic (Gpd1, P13707); Glycerol-3-phosphate dehydrogenase [NAD(+)], cytoplasmic (Gpd1, Q5DTS5); 1-Acyl-sn-glycerol-3-phosphate acyltransferase epsilon (Agpat5, Q9D1E8); 1-acyl-sn-glycerol-3-phosphate acyltransferase epsilon (Agpat5, Q8CGN6); Phosphatidate cytidylyltransferase 2 (Cds2, Q99L43); Phosphatidate cytidylyltransferase 2 (Cds2, Q6NSU1); CDP-diacylglycerol--glycerol-3-phosphate 3-phosphatidyltransferase, mitochondrial (Pgs1, Q8BHF7); CDP-diacylglycerol--glycerol-3-phosphate 3-phosphatidyltransferase, mitochondrial (Pgs1, Q8R4R7); Phosphatidylglycerophosphatase and protein-tyrosine phosphatase 1 (Ptpmt1, Q66GT5); Phosphatidylglycerophosphatase and protein-tyrosine phosphatase 1 (Ptpmt1, Q9D622); Glycerol-3-phosphate acyltransferase; Cardiolipin synthase

## Genes in the diagram
Gpam, Crls1

## Metabolites
CDP-DG(15:0/15:0); Coenzyme A; Cytidine monophosphate; Cytidine triphosphate; Dihydroxyacetone phosphate; Glycerol 3-phosphate; Hydrogen Ion; LysoPA(15:0/0:0); NAD; NADH; Oleoyl-CoA; PA(15:0/15:0); PG(16:0/16:0); PGP(15:0/15:0); Phosphate; Pyrophosphate; Tetradecanoyl-CoA ; Water

## Summary
Cardiolipin (CL) is an important component of the inner mitochondrial membrane where it constitutes about 20% of the total lipid composition. It is essential for the optimal function of numerous enzymes that are involved in mitochondrial energy metabolism (Wikipedia). Cardiolipin biosynthesis occurs mainly in the mitochondria, but there also exists an alternative synthesis route for CDP-diacylglycerol that takes place in the endoplasmic reticulum. This second route may supplement this pathway. All membrane-localized enzymes are coloured dark green in the image. First, dihydroxyacetone phosphate (or glycerone phosphate) from glycolysis is used by the cytosolic enzyme glycerol-3-phosphate dehydrogenase [NAD(+)] to synthesize sn-glycerol 3-phosphate. Second, the mitochondrial outer membrane enzyme glycerol-3-phosphate acyltransferase esterifies an acyl-group to the sn-1 position of sn-glycerol 3-phosphate to form 1-acyl-sn-glycerol 3-phosphate (lysophosphatidic acid or LPA). Third, the enzyme 1-acyl-sn-glycerol-3-phosphate acyltransferase converts LPA into phosphatidic acid (PA or 1,2-diacyl-sn-glycerol 3-phosphate) by esterifying an acyl-group to the sn-2 position of the glycerol backbone. PA is then transferred to the inner mitochondrial membrane to continue cardiolipin synthesis. Fourth, magnesium-dependent phosphatidate cytidylyltransferase catalyzes the conversion of PA into CDP-diacylglycerol. Fifth, CDP-diacylglycerol--glycerol-3-phosphate 3-phosphatidyltransferase synthesizes phosphatidylglycerophosphate (PGP). Sixth, phosphatidylglycerophosphatase and protein-tyrosine phosphatase dephosphorylates PGP to form phosphatidylglycerol (PG). Last, cardiolipin synthase catalyzes the synthesis of cardiolipin by transferring a phosphatidyl group from a second CDP-diacylglycerol to PG. It requires a divalent metal cation cofactor.

## References
PMID 3027100, PMID 3755721, PMID 3015943, PMID 1721057, PMID 16682971, PMID 16141072